Glycine, serine and threonine metabolism in an organism or community that the file does not name
Subsystem of ZS_bin_11_pep (JianfengLiu1/Biohydrogen_GEMs_iMeta), a genome-scale metabolic model of an organism or community that the file does not name. It holds 5 reactions and 6 genes.
The model file names no subsystems; reactions are grouped by the subsystem or pathway that their identifiers have in BiGG, VMH, KEGG or MetaCyc, so a group may be only a fragment of its pathway.

reaction | equation | compartment | EC | gene rule | PMID
ALAS | Glycine + H+ + Succinyl-CoA <=> 5-Amino-4-oxopentanoate + CO2 + CoA | cytosol | - | - | -
CHOLD3 | Choline + NADP+ => Betaine aldehyde + H+ + NADPH | cytosol | - | ZS_bin_11_GM000495 | -
BETALDHx: Betaine-aldehyde dehydrogenase | Betaine aldehyde + H2O + NAD+ => Glycine betaine + 2 H+ + NADH | cytosol | 1.2.1.8 | - | -
GCCa: Glycine-cleavage complex | Glycine + H+ + Lipoylprotein S2X => S Aminomethyldihydrolipoylprotein CH6NS2X + CO2 | cytosol | 1.4.4.2 | (ZS_bin_11_GM000480 and ZS_bin_11_GM000481) or (ZS_bin_11_GM000370 and ZS_bin_11_GM000479 and ZS_bin_11_GM000480 and ZS_bin_11_GM000481) | -
SERR: Serine racemase | L-Serine <=> D-Serine | cytosol | 5.1.1.10, 5.1.1.18 | ZS_bin_11_GM000942 | -